A KEGG organism pathway
Organism: Gavialis gangeticus (Gharial) (Eukaryotes > Animals > Reptiles > Crocodylia)
Derived from the reference map by orthology, which does not show that the pathway is active here.

[Reaction sequence 1]
1. alpha-D-Glucose => alpha-D-Glucose 6-phosphate. ATP + alpha-D-Glucose <=> ADP + alpha-D-Glucose 6-phosphate (R01786, EC 2.7.1.1). Catalysed by hexokinase: HK3 (109289823), HK1 (109290990), HKDC1 (109290991), HK2 (109295498). Alternatively: alpha-D-Glucose + ADP <=> alpha-D-Glucose 6-phosphate + AMP (R09085, EC 2.7.1.147). Catalysed by ADP-dependent glucokinase: ADPGK (109288341).
2. alpha-D-Glucose 6-phosphate <=> D-Fructose 6-phosphate (R13199, EC 5.3.1.9). Catalysed by glucose-6-phosphate isomerase: GPI (109289514).
3. D-Fructose 6-phosphate => D-Fructose 1,6-bisphosphate. ATP + D-Fructose 6-phosphate <=> ADP + D-Fructose 1,6-bisphosphate (R00756, EC 2.7.1.11). Catalysed by 6-phosphofructokinase 1: PFKP (109291260), PFKL (109294417).
4. D-Fructose 1,6-bisphosphate <=> Glycerone phosphate + D-Glyceraldehyde 3-phosphate (R01068, EC 4.1.2.13). Catalysed by fructose-bisphosphate aldolase, class I: ALDOC (109293172), ALDOB (109297371).
5. Glycerone phosphate <=> D-Glyceraldehyde 3-phosphate. D-Glyceraldehyde 3-phosphate <=> Glycerone phosphate (R01015, EC 5.3.1.1). Catalysed by triosephosphate isomerase (TIM): TPI1 (109304679).
6. D-Glyceraldehyde 3-phosphate <=> 3-Phospho-D-glyceroyl phosphate. D-Glyceraldehyde 3-phosphate + Orthophosphate + NAD+ <=> 3-Phospho-D-glyceroyl phosphate + NADH + H+ (R01061, EC 1.2.1.12). Catalysed by glyceraldehyde 3-phosphate dehydrogenase (phosphorylating): GAPDH (109304688).
7. 3-Phospho-D-glyceroyl phosphate <=> 3-Phospho-D-glycerate. ATP + 3-Phospho-D-glycerate <=> ADP + 3-Phospho-D-glyceroyl phosphate (R01512, EC 2.7.2.3). Catalysed by phosphoglycerate kinase: PGK1 (109300721).
8. 3-Phospho-D-glycerate <=> 2-Phospho-D-glycerate. 2-Phospho-D-glycerate <=> 3-Phospho-D-glycerate (R01518, EC 5.4.2.11). Catalysed by 2,3-bisphosphoglycerate-dependent phosphoglycerate mutase: PGAM1 (109287534).
9. 2-Phospho-D-glycerate <=> Phosphoenolpyruvate. 2-Phospho-D-glycerate <=> Phosphoenolpyruvate + H2O (R00658, EC 4.2.1.11). Catalysed by enolase 1/2/3: ENO1 (109293712), ENO2 (109304202); enolase 4: ENO4 (109287649).
10. Phosphoenolpyruvate => Pyruvate. ATP + Pyruvate <=> ADP + Phosphoenolpyruvate (R00200, EC 2.7.1.40). Catalysed by pyruvate kinase: PKM (109288770); pyruvate kinase isozymes R/L: PKLR (109305098).

[Reaction sequence 2]
1. beta-D-Glucose 6-phosphate => D-Glucono-1,5-lactone 6-phosphate. beta-D-Glucose 6-phosphate + NADP+ <=> D-Glucono-1,5-lactone 6-phosphate + NADPH + H+ (R02736, EC 1.1.1.363, 1.1.1.49). Catalysed by hexose-6-phosphate dehydrogenase: H6PD (109293705).
2. D-Glucono-1,5-lactone 6-phosphate => 6-Phospho-D-gluconate. D-Glucono-1,5-lactone 6-phosphate + H2O <=> 6-Phospho-D-gluconate (R02035, EC 3.1.1.31). Catalysed by 6-phosphogluconolactonase: PGLS (109294982); hexose-6-phosphate dehydrogenase: H6PD.
3. 6-Phospho-D-gluconate => D-Ribulose 5-phosphate. 6-Phospho-D-gluconate + NADP+ <=> D-Ribulose 5-phosphate + CO2 + NADPH + H+ (R01528, EC 1.1.1.44). Catalysed by 6-phosphogluconate dehydrogenase: PGD (109293686). Alternatively: 6-Phospho-D-gluconate + NAD+ <=> D-Ribulose 5-phosphate + CO2 + NADH + H+ (R10221, EC 1.1.1.343). Catalysed by 6-phosphogluconate dehydrogenase: PGD.
4. D-Ribulose 5-phosphate <=> D-Xylulose 5-phosphate (R01529, EC 5.1.3.1). Catalysed by ribulose-phosphate 3-epimerase: RPE (109301992).
5. From the product of step 3: D-Ribulose 5-phosphate <=> D-Ribose 5-phosphate. D-Ribose 5-phosphate <=> D-Ribulose 5-phosphate (R01056, EC 5.3.1.6). Catalysed by ribose 5-phosphate isomerase A: RPIA (109303605).
6. D-Ribose 5-phosphate + D-Xylulose 5-phosphate <=> Sedoheptulose 7-phosphate + D-Glyceraldehyde 3-phosphate. Sedoheptulose 7-phosphate + D-Glyceraldehyde 3-phosphate <=> D-Ribose 5-phosphate + D-Xylulose 5-phosphate (R01641, EC 2.2.1.1). Catalysed by transketolase: TKT (109289111).
7. Sedoheptulose 7-phosphate + D-Glyceraldehyde 3-phosphate <=> D-Erythrose 4-phosphate + D-Fructose 6-phosphate (R08575, EC 2.2.1.2). Catalysed by transaldolase: TALDO1 (109299213).
8. D-Erythrose 4-phosphate + D-Xylulose 5-phosphate <=> D-Fructose 6-phosphate + D-Glyceraldehyde 3-phosphate. D-Fructose 6-phosphate + D-Glyceraldehyde 3-phosphate <=> D-Erythrose 4-phosphate + D-Xylulose 5-phosphate (R01067, EC 2.2.1.1). Catalysed by transketolase: TKT.
9. D-Fructose 6-phosphate <=> alpha-D-Glucose 6-phosphate. Reaction R13199 (GPI), as in step 2 of reaction sequence 1.
10. alpha-D-Glucose 6-phosphate <=> beta-D-Glucose 6-phosphate (R02739, EC 5.3.1.9). Catalysed by glucose-6-phosphate isomerase: GPI.

[Reaction sequence 3]
1. Oxaloacetate + Acetyl-CoA <=> Citrate. Citrate + CoA <=> Acetyl-CoA + H2O + Oxaloacetate (R00351, EC 2.3.3.1). Catalysed by citrate synthase: CS (109295494).
2. Citrate => Isocitrate. Citrate <=> cis-Aconitate + H2O (R01325, EC 4.2.1.3). Catalysed by aconitate hydratase: ACO2 (109295943), ACO1 (109297327). Then: Isocitrate <=> cis-Aconitate + H2O (R01900, EC 4.2.1.3). Catalysed by aconitate hydratase: ACO2, ACO1. Alternatively: Citrate <=> Isocitrate (R01324, EC 4.2.1.3). Catalysed by aconitate hydratase: ACO2, ACO1.
3. Isocitrate => 2-Oxoglutarate. Isocitrate + NADP+ <=> Oxalosuccinate + NADPH + H+ (R01899, EC 1.1.1.42). Catalysed by isocitrate dehydrogenase: IDH1 (109301999). Then: Oxalosuccinate <=> 2-Oxoglutarate + CO2 (R00268, EC 1.1.1.42). Catalysed by isocitrate dehydrogenase: IDH1. Alternatively: Isocitrate + NADP+ <=> 2-Oxoglutarate + CO2 + NADPH + H+ (R00267, EC 1.1.1.42). Catalysed by isocitrate dehydrogenase: IDH1. Alternatively: Isocitrate + NAD+ <=> 2-Oxoglutarate + CO2 + NADH + H+ (R00709, EC 1.1.1.41). Catalysed by isocitrate dehydrogenase (NAD+): IDH3A (109288329), IDH3B (109304952).

[Reaction sequence 4]
1. Glycine + Lipoylprotein <=> [Protein]-S8-aminomethyldihydrolipoyllysine + CO2 (R03425, EC 1.4.4.2). Catalysed by glycine cleavage system P protein (glycine dehydrogenase): GLDC (109297649).
2. [Protein]-S8-aminomethyldihydrolipoyllysine + Tetrahydrofolate <=> Dihydrolipoylprotein + 5,10-Methylenetetrahydrofolate + Ammonia (R04125, EC 2.1.2.10). Catalysed by glycine cleavage system T protein (aminomethyltransferase): AMT (109289188).
3. Dihydrolipoylprotein => Lipoylprotein. Dihydrolipoylprotein + NAD+ <=> Lipoylprotein + NADH + H+ (R03815, EC 1.8.1.4). Catalysed by dihydrolipoyl dehydrogenase: DLD (109292126).
4. From the substrate of step 2: Glycine + Tetrahydrofolate => Ammonia + 5,10-Methylenetetrahydrofolate. Glycine + Tetrahydrofolate + NAD+ <=> 5,10-Methylenetetrahydrofolate + Ammonia + CO2 + NADH + H+ (R01221, EC 1.4.1.27). Catalysed by glycine cleavage system P protein (glycine dehydrogenase): GLDC; dihydrolipoyl dehydrogenase: DLD; glycine cleavage system T protein (aminomethyltransferase): AMT; glycine cleavage system H protein: GCSH (109289471).

[Reaction sequence 5]
1. 3-Phospho-D-glycerate => 3-Phosphonooxypyruvate. 3-Phospho-D-glycerate + NAD+ <=> 3-Phosphonooxypyruvate + NADH + H+ (R01513, EC 1.1.1.95). Catalysed by D-3-phosphoglycerate dehydrogenase / 2-oxoglutarate reductase: PHGDH (109287045).
2. 3-Phosphonooxypyruvate => O-Phospho-L-serine. O-Phospho-L-serine + 2-Oxoglutarate <=> 3-Phosphonooxypyruvate + L-Glutamate (R04173, EC 2.6.1.52). Catalysed by phosphoserine aminotransferase: PSAT1 (109297572).
3. O-Phospho-L-serine => L-Serine. O-Phospho-L-serine + H2O <=> L-Serine + Orthophosphate (R00582, EC 3.1.3.3). Catalysed by phosphoserine phosphatase: PSPH (109293445).

[Reaction sequence 6]
1. Propanoyl-CoA => (S)-Methylmalonyl-CoA. ATP + Propanoyl-CoA + HCO3- <=> ADP + Orthophosphate + (S)-Methylmalonyl-CoA (R01859, EC 6.4.1.3). Catalysed by propionyl-CoA carboxylase alpha subunit: PCCA (109302274); propionyl-CoA carboxylase beta subunit: PCCB (109288270).
2. (S)-Methylmalonyl-CoA => (R)-Methylmalonyl-CoA. (R)-Methylmalonyl-CoA <=> (S)-Methylmalonyl-CoA (R02765, EC 5.1.99.1). Catalysed by methylmalonyl-CoA/ethylmalonyl-CoA epimerase: MCEE (109288668).
3. (R)-Methylmalonyl-CoA <=> Succinyl-CoA (R00833, EC 5.4.99.2). Catalysed by methylmalonyl-CoA mutase: MMUT (109300275).

[Reaction sequence 7 (genes listed for only part of it)]
1. CO2 + D-Ribulose 1,5-bisphosphate => 3-Phospho-D-glycerate. Reaction R00024. No gene is listed for this step.
2. 3-Phospho-D-glycerate <=> 3-Phospho-D-glyceroyl phosphate. Reaction R01512 (PGK1), as in step 7 of reaction sequence 1.
3. 3-Phospho-D-glyceroyl phosphate <=> D-Glyceraldehyde 3-phosphate. Reaction R01061 (GAPDH), as in step 6 of reaction sequence 1.
4. D-Glyceraldehyde 3-phosphate <=> Glycerone phosphate. Reaction R01015 (TPI1), as in step 5 of reaction sequence 1.
5. D-Glyceraldehyde 3-phosphate + Glycerone phosphate <=> D-Fructose 1,6-bisphosphate. Reaction R01068 (ALDOC, ALDOB), as in step 4 of reaction sequence 1.
6. D-Fructose 1,6-bisphosphate => D-Fructose 6-phosphate. D-Fructose 1,6-bisphosphate + H2O <=> D-Fructose 6-phosphate + Orthophosphate (R00762, EC 3.1.3.11). Catalysed by fructose-1,6-bisphosphatase I: 109297540, 109297541.
7. D-Fructose 6-phosphate + D-Glyceraldehyde 3-phosphate <=> D-Erythrose 4-phosphate + D-Xylulose 5-phosphate. Reaction R01067 (TKT), as in step 8 of reaction sequence 2.
8. D-Erythrose 4-phosphate + Glycerone phosphate => Sedoheptulose 1,7-bisphosphate. Sedoheptulose 1,7-bisphosphate <=> Glycerone phosphate + D-Erythrose 4-phosphate (R01829, EC 4.1.2.13). Catalysed by fructose-bisphosphate aldolase, class I: ALDOC, ALDOB.
9. From the product of step 7: D-Erythrose 4-phosphate + D-Fructose 6-phosphate <=> Sedoheptulose 7-phosphate + D-Glyceraldehyde 3-phosphate. Reaction R08575 (TALDO1), as in step 7 of reaction sequence 2.
10. From the product of step 8: Sedoheptulose 1,7-bisphosphate => Sedoheptulose 7-phosphate. Reaction R01845. No gene is listed for this step.
11. Sedoheptulose 7-phosphate + D-Glyceraldehyde 3-phosphate <=> D-Ribose 5-phosphate + D-Xylulose 5-phosphate. Reaction R01641 (TKT), as in step 6 of reaction sequence 2.
12. D-Ribose 5-phosphate <=> D-Ribulose 5-phosphate. Reaction R01056 (RPIA), as in step 5 of reaction sequence 2.
13. From the product of step 11: D-Xylulose 5-phosphate <=> D-Ribulose 5-phosphate. Reaction R01529 (RPE), as in step 4 of reaction sequence 2.
14. D-Ribulose 5-phosphate => D-Ribulose 1,5-bisphosphate. Reaction R01523. No gene is listed for this step.

[Reaction sequence 8]
1. Acetyl-CoA + Oxaloacetate <=> Citrate. Reaction R00351 (CS), as in step 1 of reaction sequence 3.
2. Citrate => Isocitrate. Reaction R01325 (ACO2, ACO1), as in step 2 of reaction sequence 3. Then: Reaction R01900 (ACO2, ACO1), as in step 2 of reaction sequence 3. Alternatively: Reaction R01324 (ACO2, ACO1), as in step 2 of reaction sequence 3.
3. Isocitrate => 2-Oxoglutarate. Reaction R01899 (IDH1), as in step 3 of reaction sequence 3. Then: Reaction R00268 (IDH1), as in step 3 of reaction sequence 3. Alternatively: Reaction R00267 (IDH1), as in step 3 of reaction sequence 3. Alternatively: Reaction R00709 (IDH3A, IDH3B), as in step 3 of reaction sequence 3.
4. 2-Oxoglutarate + Enzyme N6-(lipoyl)lysine => [Dihydrolipoyllysine-residue succinyltransferase] S-succinyldihydrolipoyllysine. 2-Oxoglutarate + Thiamin diphosphate <=> 3-Carboxy-1-hydroxypropyl-ThPP + CO2 (R00621, EC 1.2.4.2). Catalysed by 2-oxoglutarate dehydrogenase E1 component: OGDHL (109287313), OGDH (109288413). Then: 3-Carboxy-1-hydroxypropyl-ThPP + Enzyme N6-(lipoyl)lysine <=> [Dihydrolipoyllysine-residue succinyltransferase] S-succinyldihydrolipoyllysine + Thiamin diphosphate (R03316, EC 1.2.4.2). Catalysed by 2-oxoglutarate dehydrogenase E1 component: OGDHL, OGDH. Alternatively: 2-Oxoglutarate + Enzyme N6-(lipoyl)lysine <=> [Dihydrolipoyllysine-residue succinyltransferase] S-succinyldihydrolipoyllysine + CO2 (R01700, EC 1.2.4.2). Catalysed by 2-oxoglutarate dehydrogenase E1 component: OGDHL, OGDH.
5. [Dihydrolipoyllysine-residue succinyltransferase] S-succinyldihydrolipoyllysine => Succinyl-CoA + Enzyme N6-(dihydrolipoyl)lysine. Succinyl-CoA + Enzyme N6-(dihydrolipoyl)lysine <=> CoA + [Dihydrolipoyllysine-residue succinyltransferase] S-succinyldihydrolipoyllysine (R02570, EC 2.3.1.61). Catalysed by 2-oxoglutarate dehydrogenase E2 component (dihydrolipoamide succinyltransferase): DLST (109298619).
6. Enzyme N6-(dihydrolipoyl)lysine => Enzyme N6-(lipoyl)lysine. Enzyme N6-(dihydrolipoyl)lysine + NAD+ <=> Enzyme N6-(lipoyl)lysine + NADH + H+ (R07618, EC 1.8.1.4). Catalysed by dihydrolipoyl dehydrogenase: DLD.
7. Succinyl-CoA <=> Succinate. GTP + Succinate + CoA <=> GDP + Orthophosphate + Succinyl-CoA (R00432, EC 6.2.1.4). Catalysed by succinyl-CoA synthetase alpha subunit: SUCLG1 (109303960); succinyl-CoA synthetase beta subunit: SUCLG2 (109288990), SUCLA2 (109303062). Alternatively: ITP + Succinate + CoA <=> IDP + Orthophosphate + Succinyl-CoA (R00727, EC 6.2.1.4). Catalysed by succinyl-CoA synthetase alpha subunit: SUCLG1; succinyl-CoA synthetase beta subunit: SUCLG2, SUCLA2.
8. Succinate <=> Fumarate. Quinone + Succinate <=> Hydroquinone + Fumarate (R02164, EC 1.3.5.1). Catalysed by succinate dehydrogenase (ubiquinone) flavoprotein subunit: SDHA (109291667); succinate dehydrogenase (ubiquinone) iron-sulfur subunit: SDHB (109293830); succinate dehydrogenase (ubiquinone) membrane anchor subunit: SDHD (109292941).
9. Fumarate <=> (S)-Malate. (S)-Malate <=> Fumarate + H2O (R01082, EC 4.2.1.2). Catalysed by fumarate hydratase, class II: FH (109291962).
10. (S)-Malate <=> Oxaloacetate. (S)-Malate + NAD+ <=> Oxaloacetate + NADH + H+ (R00342, EC 1.1.1.37). Catalysed by malate dehydrogenase: MDH1 (109296952); malate dehydrogenase: MDH2 (109293425).

[Reaction sequence 9 (genes listed for only part of it)]
1. D-Ribulose 1,5-bisphosphate => 2-Phosphoglycolate + 3-Phospho-D-glycerate. Reaction R03140. No gene is listed for this step.
2. 2-Phosphoglycolate => Glycolate. 2-Phosphoglycolate + H2O <=> Glycolate + Orthophosphate (R01334, EC 3.1.3.18). Catalysed by phosphoglycolate phosphatase: PGP (109294285).
3. Glycolate + Oxygen <=> Glyoxylate + Hydrogen peroxide (R00475, EC 1.1.3.15). Catalysed by (S)-2-hydroxy-acid oxidase: HAO1 (109296706), HAO2 (109304618).
4. Hydrogen peroxide => Oxygen. 2 Hydrogen peroxide <=> Oxygen + 2 H2O (R00009, EC 1.11.1.6). Catalysed by catalase: CAT (109298965).
5. From the product of step 3: Glyoxylate + L-Glutamate => 2-Oxoglutarate + Glycine. Glycine + 2-Oxoglutarate <=> Glyoxylate + L-Glutamate (R00372, EC 2.6.1.44). Catalysed by alanine-glyoxylate transaminase / (R)-3-amino-2-methylpropionate-pyruvate transaminase: AGXT2 (109298138).
* Alternative to step 5: Glyoxylate => Glycine. L-Alanine + Glyoxylate <=> Pyruvate + Glycine (R00369, EC 2.6.1.44). Catalysed by alanine-glyoxylate transaminase / (R)-3-amino-2-methylpropionate-pyruvate transaminase: AGXT2.
6. Glycine => L-Serine. 5,10-Methylenetetrahydrofolate + Glycine + H2O <=> Tetrahydrofolate + L-Serine (R00945, EC 2.1.2.1). Catalysed by glycine hydroxymethyltransferase: SHMT2 (109288944), SHMT1 (109294365).
7. L-Serine + Glyoxylate => Hydroxypyruvate + Glycine. Reaction R00588. No gene is listed for this step.
8. Hydroxypyruvate => D-Glycerate. Reaction R01388 or R01392. No gene is listed for this step.
9. D-Glycerate => 3-Phospho-D-glycerate. Reaction R01514. No gene is listed for this step.
10. From the product of step 7: Glycine => Ammonia. Reaction R01221 (GLDC, DLD, AMT, GCSH), as in step 4 of reaction sequence 4.

[Reaction sequence 10 (genes listed for only part of it)]
1. Propanoyl-CoA => Propenoyl-CoA. Electron-transferring flavoprotein + Propanoyl-CoA <=> Reduced electron-transferring flavoprotein + Propenoyl-CoA (R04432, EC 1.3.8.1). Catalysed by butyryl-CoA dehydrogenase: ACADS (109290226). Alternatively: Propanoyl-CoA + Oxygen <=> Propenoyl-CoA + Hydrogen peroxide (R12356, EC 1.3.3.6). Catalysed by acyl-CoA oxidase: ACOX1 (109287896), 109303775, ACOX3 (109303776).
2. Propenoyl-CoA => 3-Hydroxypropionyl-CoA. Reaction R03045. No gene is listed for this step.
3. 3-Hydroxypropionyl-CoA => 3-Hydroxypropanoate. 3-Hydroxypropanoate + CoA <=> 3-Hydroxypropionyl-CoA + H2O (R03158, EC 3.1.2.4). Catalysed by 3-hydroxyisobutyryl-CoA hydrolase: HIBCH (109301845).
4. 3-Hydroxypropanoate => 3-Oxopropanoate. Reaction R01608. No gene is listed for this step.
5. 3-Oxopropanoate => Acetyl-CoA. 3-Oxopropanoate + CoA + NAD+ <=> Acetyl-CoA + CO2 + NADH + H+ (R00705, EC 1.2.1.18, 1.2.1.27). Catalysed by malonate-semialdehyde dehydrogenase (acetylating) / methylmalonate-semialdehyde dehydrogenase: ALDH6A1 (109298636). Alternatively: 3-Oxopropanoate + CoA + NADP+ <=> Acetyl-CoA + CO2 + NADPH + H+ (R00706, EC 1.2.1.18). Catalysed by malonate-semialdehyde dehydrogenase (acetylating) / methylmalonate-semialdehyde dehydrogenase: ALDH6A1.

[Further reactions]
* Acetoacetyl-CoA <=> Acetyl-CoA. 2 Acetyl-CoA <=> CoA + Acetoacetyl-CoA (R00238, EC 2.3.1.9). Catalysed by acetyl-CoA C-acetyltransferase: ACAT1 (109302220), ACAT2 (109304477).
* (2S)-Ethylmalonyl-CoA <=> (2R)-Ethylmalonyl-CoA (R09979, EC 5.1.99.1). Catalysed by methylmalonyl-CoA/ethylmalonyl-CoA epimerase: MCEE.
* D-Glycerate => 2-Phospho-D-glycerate. D-Glycerate + ATP <=> 2-Phospho-D-glycerate + ADP (R08572, EC 2.7.1.165). Catalysed by glycerate 2-kinase: GLYCTK (109292781).
* Oxaloacetate <=> L-Aspartate. L-Aspartate + 2-Oxoglutarate <=> Oxaloacetate + L-Glutamate (R00355, EC 2.6.1.1). Catalysed by aspartate aminotransferase, cytoplasmic: GOT1 (109287161), GOT1L1 (109295466); aspartate aminotransferase, mitochondrial: GOT2 (109289679).
* Pyruvate <=> L-Alanine. L-Alanine + 2-Oxoglutarate <=> Pyruvate + L-Glutamate (R00258, EC 2.6.1.2). Catalysed by alanine transaminase: GPT2 (109289572).
* Acetate => Acetyl-CoA. ATP + Acetate + CoA <=> AMP + Diphosphate + Acetyl-CoA (R00235, EC 6.2.1.1). Catalysed by acetyl-CoA synthetase: ACSS1 (109296672), 109298631.
* (S)-Malate <=> Pyruvate + CO2. (S)-Malate + NADP+ <=> Pyruvate + CO2 + NADPH + H+ (R00216, EC 1.1.1.40). Catalysed by malate dehydrogenase (oxaloacetate-decarboxylating)(NADP+): ME1 (109299908), ME3 (109302830).
* D-Ribose 5-phosphate <=> 5-Phospho-alpha-D-ribose 1-diphosphate. ATP + D-Ribose 5-phosphate <=> AMP + 5-Phospho-alpha-D-ribose 1-diphosphate (R01049, EC 2.7.6.1). Catalysed by ribose-phosphate pyrophosphokinase: PRPS1 (109300522), PRPS2 (109302906).
* 2-Oxoglutarate <=> L-Glutamate. L-Glutamate + NADP+ + H2O <=> 2-Oxoglutarate + Ammonia + NADPH + H+ (R00248, EC 1.4.1.3). Catalysed by glutamate dehydrogenase (NAD(P)+): GLUD1 (109287302), 109289825.
* Pyruvate => Acetyl-CoA. Pyruvate + CoA + NAD+ <=> Acetyl-CoA + CO2 + NADH + H+ (R00209, EC 1.2.1.104). Catalysed by pyruvate dehydrogenase E1 component subunit alpha: PDHA1 (109302808); pyruvate dehydrogenase E1 component subunit beta: PDHB (109289015); dihydrolipoyl dehydrogenase: DLD; pyruvate dehydrogenase E2 component (dihydrolipoyllysine-residue acetyltransferase): DLAT (109292924).
* Butanoyl-CoA => Crotonoyl-CoA. Butanoyl-CoA + FAD <=> FADH2 + Crotonoyl-CoA (R01175, EC 1.3.3.6, 1.3.8.1). Catalysed by acyl-CoA oxidase: ACOX1, 109303775, ACOX3; butyryl-CoA dehydrogenase: ACADS.
* 2-Oxoglutarate => Succinyl-CoA. 2-Oxoglutarate + CoA + NAD+ <=> Succinyl-CoA + CO2 + NADH + H+ (R08549, EC 1.2.1.105). Catalysed by 2-oxoglutarate dehydrogenase E1 component: OGDHL, OGDH; dihydrolipoyl dehydrogenase: DLD; 2-oxoglutarate dehydrogenase E2 component (dihydrolipoamide succinyltransferase): DLST.
* alpha-D-Glucose 6-phosphate <=> beta-D-Fructose 6-phosphate (R02740, EC 5.3.1.9). Catalysed by glucose-6-phosphate isomerase: GPI.
* L-Serine => Ammonia + Pyruvate. L-Serine <=> Pyruvate + Ammonia (R00220, EC 4.3.1.17, 4.3.1.19). Catalysed by threonine dehydratase: 109287348; L-serine/L-threonine ammonia-lyase: SDSL (109290275), 109290276.
* Ammonia => Carbamoyl phosphate. 2 ATP + Ammonia + CO2 + H2O <=> 2 ADP + Orthophosphate + Carbamoyl phosphate (R00149, EC 6.3.4.16). Catalysed by carbamoyl-phosphate synthase (ammonia): CPS1 (109301987).
* D-Gluconic acid => 6-Phospho-D-gluconate. ATP + D-Gluconic acid <=> ADP + 6-Phospho-D-gluconate (R01737, EC 2.7.1.12). Catalysed by gluconokinase: IDNK (109297564).
* Formaldehyde => Formate. S-Formylglutathione + H2O <=> Formate + Glutathione (R00527, EC 3.1.2.12). Catalysed by S-formylglutathione hydrolase: ESD (109303141).
* Formaldehyde => Formate. S-(Hydroxymethyl)glutathione + NAD+ <=> S-Formylglutathione + NADH + H+ (R06983, EC 1.1.1.284). Catalysed by S-(hydroxymethyl)glutathione dehydrogenase / alcohol dehydrogenase: 109304023.
* D-Glucono-1,5-lactone => D-Gluconic acid. D-Glucono-1,5-lactone + H2O <=> D-Gluconic acid (R01519, EC 3.1.1.17). Catalysed by gluconolactonase: 109302405, RGN (109303084).

This pathway is Carbon metabolism - Gavialis gangeticus (Gharial).
KEGG pathway ggn01200
Class: Pathway map

[Modules complete in this genome]
* Serine biosynthesis, glycerate-3P => serine (M00020)
* Citrate cycle, first carbon oxidation, oxaloacetate => 2-oxoglutarate (M00010)
* Glycolysis, core module involving three-carbon compounds (M00002)
* Pentose phosphate pathway (Pentose phosphate cycle) (M00004)
* PRPP biosynthesis, ribose-5P => PRPP (M00005)
* Pentose phosphate pathway, oxidative phase, glucose-6P => ribulose-5P (M00006)
* Glycolysis (Embden-Meyerhof pathway), glucose => pyruvate (M00001)
* Pentose phosphate pathway, non-oxidative phase, fructose-6P => ribose-5P (M00007)
* Propanoyl-CoA metabolism, propanoyl-CoA => succinyl-CoA (M00741)
* Glycine cleavage system (M00621)
* Pyruvate oxidation, pyruvate => acetyl-CoA (M00307)
